89152.14 (emmamglass/ProbioticsAndWomensHealth): Monoterpenoid biosynthesis
Organism: Peptacetobacter hiranonis
3 reactions and 1 gene.
The model file names no subsystems; reactions are grouped by the subsystem or pathway that their identifiers have in BiGG, VMH, KEGG or MetaCyc, so a group may be only a fragment of its pathway.

1. (-)-Limonene,NADPH:oxygen oxidoreductase (6-hydroxylating) (rxn01786_c), EC 1.14.13.48
   Limonene + NADPH + O2 + H+ => (-)-trans-Carveol + H2O + NADP  (cytosol)
   Genes: ag:AAC25032

2. Carveol Dehydrogenase (rxn19263_c), EC 1.1.1.243
   NADP + (-)-trans-Carveol <=> Carvol + NADPH + H+  (cytosol)
   Genes: ag:AAC25032

3. (-)-Limonene,NADPH:oxygen oxidoreductase (7-hydroxylating) (rxn01788_c), EC 1.14.13.49
   NADPH + O2 + H+ + Limonene => Perillyl alcohol + H2O + NADP  (cytosol)
   Genes: ag:AAC25032